Pathway: D-Amino acid metabolism - Cobetia sp. 4B
KEGG pathway cobb00470
Organism: Cobetia sp. 4B (Prokaryotes > Bacteria > other Gammaproteobacteria > Cobetia)
Derived from the reference map by orthology, which does not show that the pathway is active here.
Class: Metabolism > Metabolism of other amino acids

Reactions
- 2,5-Dioxopentanoate => 2-Oxoglutarate. 2,5-Dioxopentanoate + NADP+ + H2O <=> 2-Oxoglutarate + NADPH + H+ (R00264, EC 1.2.1.26). Catalysed by 2,5-dioxopentanoate dehydrogenase: H2O77_06810, H2O77_10675, H2O77_11350.
- L-Alanine <=> D-Alanine (R00401, EC 5.1.1.1). Catalysed by alanine racemase: alr (H2O77_13395).
- D-Alanine => D-Alanyl-D-alanine. ATP + 2 D-Alanine <=> ADP + Orthophosphate + D-Alanyl-D-alanine (R01150, EC 6.3.2.4). Catalysed by D-alanine-D-alanine ligase: H2O77_03645.
- L-Aspartate <=> D-Aspartate (R00491, EC 5.1.1.13). Catalysed by aspartate racemase: H2O77_06410, H2O77_07885, H2O77_10050.
- D-Glutamine => D-Glutamate. D-Glutamine + H2O <=> D-Glutamate + Ammonia (R01579, EC 3.5.1.2). Catalysed by glutaminase: glsB (H2O77_04005).
- D-Glutamate => UDP-N-acetylmuramoyl-L-alanyl-D-glutamate. ATP + UDP-N-acetylmuramoyl-L-alanine + D-Glutamate <=> ADP + Orthophosphate + UDP-N-acetylmuramoyl-L-alanyl-D-glutamate (R02783, EC 6.3.2.9). Catalysed by UDP-N-acetylmuramoylalanine--D-glutamate ligase: murD (H2O77_03625).
- L-Glutamate <=> D-Glutamate (R00260, EC 5.1.1.3). Catalysed by glutamate racemase: H2O77_14415.
- D-Serine <=> Pyruvate. D-Serine <=> Pyruvate + Ammonia (R00221, EC 4.3.1.18). Catalysed by D-serine dehydratase: H2O77_06035.
- D-Phenylalanine => Phenylpyruvate. D-Phenylalanine + H2O + Quinone <=> Phenylpyruvate + Ammonia + Hydroquinone (R01374, EC 1.4.5.1). Catalysed by D-amino-acid dehydrogenase: H2O77_03200, H2O77_12615.
- LL-2,6-Diaminoheptanedioate <=> meso-2,6-Diaminoheptanedioate (R02735, EC 5.1.1.7). Catalysed by diaminopimelate epimerase: dapF (H2O77_00545).
- meso-2,6-Diaminoheptanedioate => L-Lysine. meso-2,6-Diaminoheptanedioate <=> L-Lysine + CO2 (R00451, EC 4.1.1.20). Catalysed by diaminopimelate decarboxylase: lysA (H2O77_00550).

Compounds on the reference map, across all species
Pyruvate; L-Glutamate; 2-Oxoglutarate; Oxaloacetate; Glycine; L-Alanine; L-Lysine; L-Aspartate; L-Arginine; L-Glutamine; L-Serine; L-Methionine; L-Ornithine; L-Phenylalanine; Acetaldehyde; L-Cysteine; D-Alanine; Putrescine; L-Histidine; L-Proline; Phenylpyruvate; L-Threonine; D-Glutamate; D-Aspartate; 5-Aminopentanoate; 2,5-Dioxopentanoate; D-Ornithine; N-Acetyl-L-glutamate; LL-2,6-Diaminoheptanedioate; meso-2,6-Diaminoheptanedioate; UDP-N-acetylmuramoyl-L-alanyl-D-glutamate; D-Lysine; D-Serine; D-Proline; D-Arginine; D-Cysteine; D-Glutamine; D-Threonine; D-Methionine; D-Alanyl-D-alanine; 5-Amino-2-oxopentanoic acid; Hydroxyproline; 4-Methylthio-2-oxobutanoic acid; Bacitracin; Cadaverine; D-Lombricine; 5-Oxo-D-proline; D-Phenylalanine; N-Phospho-D-lombricine; 6-Amino-2-oxohexanoate; 2-Amino-4-oxopentanoic acid; cis-4-Hydroxy-D-proline; 1-Pyrroline-2-carboxylate; 5-Guanidino-2-oxopentanoate; 5-D-Glutamyl-D-glutamyl-peptide; (2R,4S)-2,4-Diaminopentanoate; O-D-Alanyl-poly(ribitol phosphate); 1-Pyrroline-4-hydroxy-2-carboxylate; D-Alanyl-alanyl-poly(glycerolphosphate); (2R,5S)-2,5-Diaminohexanoate; N-Acetyl-D-phenylalanine; 2-Amino-5-oxohexanoate; Linatine; 2-Oxo-4-hydroxy-5-aminovalerate; Pyrrole-2-carboxylate; D-Histidine; Staphylopine; (2S)-2-Amino-4-{[(1R)-1-carboxy-2-(1H-imidazol-4-yl)ethyl]amino}butanoate; N-Acetyl-D-glutamate

Related pathways
- Glycolysis / Gluconeogenesis; Citrate cycle (TCA cycle); Alanine, aspartate and glutamate metabolism; Glycine, serine and threonine metabolism; Cysteine and methionine metabolism; Lysine biosynthesis; Lysine degradation; Arginine and proline metabolism; Histidine metabolism; Phenylalanine metabolism; Peptidoglycan biosynthesis; Pyruvate metabolism
